Phenylalanine metabolism in Pseudomonas aeruginosa XMG
Subsystem of AGORA2 Pseudomonas aeruginosa XMG, a genome-scale metabolic model of Pseudomonas aeruginosa XMG, version 2.01. It holds 23 reactions and 38 genes.
Reactions are grouped by the subsystem they have in other AGORA2 strains.

1. L-Arogenate hydro-lyase, EC 4.2.1.51
   L-Arogenate + proton => Carbon dioxide + Water + L-phenylalanine  (cytoplasm)
   Genes: 1169413.3.2008_13_12.peg
   MetaNetX MNXR8552

2. L-Phenylalanine,tetrahydrobiopterin:oxygen oxidoreductase, EC 1.14.16.1
   O2 + L-phenylalanine + 5,6,7,8-tetrahydrobiopterin => 6,7-dihydrobiopterin + Water + L-tyrosine  (cytoplasm)
   Genes: WP_003105977.1 or W9W_RS0126785
   MetaNetX MNXR83662

3. Phenylalanine Transaminase, EC 2.6.1.1, 2.6.1.42, 2.6.1.5, 2.6.1.57, 2.6.1.58, 2.6.1.9
   2-Oxoglutarate + L-phenylalanine <=> L-glutamate + keto-phenylpyruvate  (cytoplasm)
   Genes: 1169413.3.11_21.peg or 1169413.3.1717_16.peg or 1169413.3.281_21.peg or 1169413.3.4849_21.peg or 1169413.3.5491_20.peg
   Rhea 25155; KEGG R00694; MetaNetX MNXR102631

4. Phenylpyruvate:Oxygen Oxidoreductase (Hydroxylating, Decarboxylating), EC 1.13.11.27
   O2 + keto-phenylpyruvate => 2-Hydroxyphenylacetate + Carbon dioxide  (cytoplasm)
   Genes: WP_003106569.1 or W9W_RS0130585 or W9W_RS0126750 or WP_015502167.1 or W9W_RS0126750 or WP_015502167.1 or W9W_RS0130585 or WP_003106569.1
   Rhea 31110; KEGG R01372; MetaNetX MNXR103126

5. L-Phenylalanine, Tetrahydrobiopterin:Oxygen Oxidoreductase (4-Hydroxylating)
   O2 + L-phenylalanine + 5,6,7,8-tetrahydrobiopterin => 4a-hydroxytetrahydrobiopterin + L-tyrosine  (cytoplasm)
   Genes: W9W_RS0126785 or WP_003105977.1
   Rhea 15904; KEGG R01518; MetaNetX MNXR102633

6. L-Phenylalanine Carboxy-Lyase, EC 4.1.1.28, 4.1.1.53
   proton + L-phenylalanine => Carbon dioxide + 2-phenylethanamine  (cytoplasm)
   Genes: W9W_RS0119790 or WP_003163255.1
   Rhea 19720; KEGG R00699; MetaNetX MNXR102650

7. L-Phenylalanine ammonia-lyase
   L-phenylalanine <=> trans-Cinnamate + Ammonium  (cytoplasm)
   Genes: WP_017002160.1 or WP_017002159.1 or W9W_RS0118770 or W9W_RS0118745

8. 3-deoxy-D-arabino-heptulosonate 7-phosphate synthetase, EC 4.1.2.15
   D-Erythrose 4-phosphate + Water + Phosphoenolpyruvate => 2-Dehydro-3-deoxy-D-arabino-heptonate 7-phosphate + hydrogenphosphate  (cytoplasm)
   Genes: (W9W_RS0120890 or W9W_RS0104765) and W9W_RS0117200 and unknown gene
   MetaNetX MNXR1486

9. 3-dehydroquinate synthase, EC 4.2.3.4
   2-Dehydro-3-deoxy-D-arabino-heptonate 7-phosphate => 3-Dehydroquinate + hydrogenphosphate  (cytoplasm)
   Genes: W9W_RS0127445 or WP_003107839.1
   MetaNetX MNXR1594

10. 3-dehydroquinate dehydratase, irreversible, EC 4.2.1.10
   3-Dehydroquinate => 3-Dehydroshikimate + Water  (cytoplasm)
   Genes: W9W_RS0130600 or W9W_RS0104400
   MetaNetX MNXR55233

11. shikimate dehydrogenase, EC 1.1.1.25
   3-Dehydroshikimate + proton + Nicotinamide adenine dinucleotide phosphate - reduced <=> Nicotinamide adenine dinucleotide phosphate + Shikimate  (cytoplasm)
   Genes: W9W_RS0114805 or W9W_RS0130595 or WP_003111201.1 or WP_017002612.1
   MetaNetX MNXR55917

12. shikimate kinase, EC 2.7.1.71
   ATP + Shikimate => ADP + proton + Shikimate 5-phosphate  (cytoplasm)
   Genes: 1169413.3.5318_1.peg
   MetaNetX MNXR4842

13. 3-phosphoshikimate 1-carboxyvinyltransferase, EC 2.5.1.19
   Phosphoenolpyruvate + Shikimate 5-phosphate <=> 5-O-(1-Carboxyvinyl)-3-phosphoshikimate + hydrogenphosphate  (cytoplasm)
   Genes: 1169413.3.1730_23_6.peg
   MetaNetX MNXR4464

14. chorismate synthase, EC 4.2.3.5
   5-O-(1-Carboxyvinyl)-3-phosphoshikimate => chorismate + hydrogenphosphate  (cytoplasm)
   Genes: 1169413.3.5792.peg
   MetaNetX MNXR1160

15. chorismate mutase, EC 5.4.99.5
   chorismate => Prephenate  (cytoplasm)
   Genes: 1169413.3.1732_10_13.peg
   MetaNetX MNXR1159

16. L-arogenate:2-oxoglutarate aminotransferase, EC 2.6.1.57
   L-Arogenate + Oxaloacetate <=> L-aspartate + Prephenate  (cytoplasm)
   Genes: 1169413.3.11_21.peg or 1169413.3.1717_16.peg or 1169413.3.281_21.peg or 1169413.3.4849_21.peg or 1169413.3.5491_20.peg
   MetaNetX MNXR8691

17. prephenate dehydratase, EC 4.2.1.51
   proton + Prephenate => Carbon dioxide + Water + keto-phenylpyruvate  (cytoplasm)
   Genes: 1169413.3.1732_10_13.peg or 1169413.3.2008_13_12.peg
   MetaNetX MNXR4404

18. 3,4-dihydroxy-L-phenylalanine:oxygen oxidoreductase (deaminating)
   2 L-dopa <=> 2 3-(4-hydroxyphenyl)pyruvate + 2 Ammonium  (cytoplasm)
   Genes: WP_031628179.1

19. 2-hydroxy-6-ketonona-2,4-dienedioic acid hydrolase, EC 3.7.1.-
   Water + 2-Hydroxy-6-oxonona-2,4-diene-1,9-dioate => proton + 2-Oxopent-4-enoate + Succinate  (cytoplasm)
   Genes: W9W_RS0124095
   MetaNetX MNXR71753

20. 2-hydroxy-6-ketononotrienedioate hydrolase, EC 3.7.1.14
   Water + 2-hydroxy-6-ketononatrienedioate => Fumarate + proton + 2-Oxopent-4-enoate  (cytoplasm)
   Genes: W9W_RS0124095
   MetaNetX MNXR79300

21. 4-hydroxy-2-oxopentanoate aldolase, EC 4.1.3.39
   4-Hydroxy-2-oxopentanoate => Acetaldehyde + Pyruvate  (cytoplasm)
   Genes: W9W_RS0103495 or W9W_RS0103495
   MetaNetX MNXR2997

22. Phenolic phosphate Hydrolase
   Carbon dioxide + Water + Phenylphosphate <=> 4-hydroxybenzoate + 2 proton + hydrogenphosphate  (cytoplasm)
   Genes: WP_017001335.1

23. Phenylacetaldehyde:NAD+ Oxidoreductase Phenylalanine Metabolism Styrene Degradation, EC 1.2.1.5
   Water + Nicotinamide adenine dinucleotide + phenylacetaldehyde => 2 proton + Nicotinamide adenine dinucleotide - reduced + phenylacetate  (cytoplasm)
   Genes: W9W_RS0112320
   MetaNetX MNXR652